One subsystem of Cellulomonas_SEED_model (itsamit/GCM), a genome-scale metabolic model of an organism or community that the file does not name: 15 reactions and 15 genes.
The model file names no subsystems; reactions are grouped by the subsystem or pathway that their identifiers have in BiGG, VMH, KEGG or MetaCyc, so a group may be only a fragment of its pathway.

1. CDP-3,6-dideoxy-D-glucose 2-epimerase, EC 5.1.3.10
   CDPparatose <=> CDPtyvelose  (cytosol_0)
   Genes: fig|6666666.1000126.peg.1628

2. N-Acetyl-D-glucosamine-6-phosphate amidohydrolase, EC 3.5.1.25
   H2O + N-Acetyl-D-glucosamine <=> Acetate + D-Glucosamine  (cytosol_0)
   Genes: fig|6666666.1000126.peg.190

3. D glucosamine 6 phosphate aminohydrolase ketol isomerizing, EC 3.5.99.6
   H2O + D-Glucosamine => NH3 + D-fructose-6-phosphate  (cytosol_0)
   Genes: fig|6666666.1000126.peg.432

4. D-Glucosamine 1-phosphate 1,6-phosphomutase, EC 5.4.2.10
   D-Glucosamine1-phosphate <=> D-Glucosamine  (cytosol_0)
   Genes: fig|6666666.1000126.peg.1892

5. UDP glucose 4 6 hydro lyase UDP 4 dehydro 6 deoxy D glucose forming, EC 4.2.1.76
   UDP-glucose <=> H2O + UDP-4-oxo-6-deoxy-D-glucose  (cytosol_0)
   Genes: fig|6666666.1000126.peg.1744

6. UDP-N-acetylmuramate:NADP+ oxidoreductase, EC 1.1.1.158, 1.3.1.98
   NADP + UDP-MurNAc <=> NADPH + H+ + UDP-N-acetylglucosamine  (cytosol_0)
   Genes: fig|6666666.1000126.peg.1990 or fig|6666666.1000126.peg.1989

7. Phosphoenolpyruvate UDP N acetyl D glucosamine 1 carboxyvinyl transferase, EC 2.5.1.7
   UDP-N-acetylglucosamine + Phosphoenolpyruvate <=> Phosphate + UDP-N-acetylglucosamine  (cytosol_0)
   Genes: fig|6666666.1000126.peg.1583

8. chitobiose N acetylglucosaminohydrolase, EC 3.2.1.52
   H2O + Chitobiose => 2 N-Acetyl-D-glucosamine  (cytosol_0)
   Genes: fig|6666666.1000126.peg.1176

9. N acetyl D glucosamine 2 epimerase, EC 2.7.1.59, 5.1.3.8
   N-Acetyl-D-glucosamine <=> N-Acetyl-D-mannosamine  (cytosol_0)
   Genes: fig|6666666.1000126.peg.231

10. phosphoenolpyruvate N acetyl D mannosamine C 1 carboxyvinyltransferase phosphate hydrolysing 2 carboxy 2 oxoethyl forming, EC 2.5.1.56, 4.1.3.19
   H2O + Phosphoenolpyruvate + N-Acetyl-D-mannosamine => Phosphate + Neu5Ac  (cytosol_0)
   Genes: fig|6666666.1000126.peg.1660

11. Acetyl-CoA:D-glucosamine-1-phosphate N-acetyltransferase, EC 2.3.1.157
   Acetyl-CoA + D-Glucosamine1-phosphate => CoA + H+ + N-Acetyl-D-glucosamine1-phosphate  (cytosol_0)
   Genes: fig|6666666.1000126.peg.3544 and fig|6666666.1000126.peg.3544

12. UTP:N-acetyl-alpha-D-glucosamine-1-phosphate uridylyltransferase, EC 2.7.7.23
   UTP + N-Acetyl-D-glucosamine1-phosphate <=> PPi + UDP-N-acetylglucosamine  (cytosol_0)
   Genes: (fig|6666666.1000126.peg.3544 and fig|6666666.1000126.peg.3544) or fig|6666666.1000126.peg.786

13. UDP-N-acetyl-D-glucosamine 2-epimerase, EC 3.2.1.183, 5.1.3.14
   H2O + UDP-N-acetylglucosamine => UDP + N-Acetyl-D-mannosamine  (cytosol_0)
   Genes: fig|6666666.1000126.peg.1628

14. UDP-N-acetyl-D-glucosamine 4-epimerase, EC 5.1.3.2, 5.1.3.7
   UDP-N-acetylglucosamine <=> UDP-N-acetyl-D-galactosamine  (cytosol_0)
   Genes: fig|6666666.1000126.peg.2892 or fig|6666666.1000126.peg.2182

15. UDP-N-acetyl-D-glucosamine 2-epimerase, EC 5.1.3.14
   UDP-N-acetylglucosamine <=> UDP-N-acetyl-D-mannosamine  (cytosol_0)
   Genes: fig|6666666.1000126.peg.1628

Subsystem: Amino sugar and nucleotide sugar metabolism